Pathway: Galactose metabolism - Pseudomonas syringae pv. syringae B728a
KEGG pathway psb00052
Organism: Pseudomonas syringae pv. syringae B728a (Prokaryotes > Bacteria > other Gammaproteobacteria > Pseudomonas)
Projected from a reference pathway through KEGG orthologs, so not all of it need apply to this organism.
Class: Metabolism > Carbohydrate metabolism

[Galactonate degradation, De Ley-Doudoroff pathway, galactonate => glycerate-3P (module M00552, complete in this genome)]
(1) D-Galactonate => 2-Dehydro-3-deoxy-D-galactonate. D-Galactonate <=> 2-Dehydro-3-deoxy-D-galactonate + H2O (R03033, EC 4.2.1.6). Catalysed by galactonate dehydratase: Psyr_1989.
(2) 2-Dehydro-3-deoxy-D-galactonate => 2-Dehydro-3-deoxy-6-phospho-D-galactonate. ATP + 2-Dehydro-3-deoxy-D-galactonate <=> ADP + 2-Dehydro-3-deoxy-6-phospho-D-galactonate (R03387, EC 2.7.1.58). Catalysed by 2-dehydro-3-deoxygalactonokinase: Psyr_1987.
(3) 2-Dehydro-3-deoxy-6-phospho-D-galactonate => D-Glyceraldehyde 3-phosphate. 2-Dehydro-3-deoxy-6-phospho-D-galactonate <=> Pyruvate + D-Glyceraldehyde 3-phosphate (R01064, EC 4.1.2.21). Catalysed by 2-dehydro-3-deoxyphosphogalactonate aldolase: Psyr_1988.
(4) D-Glyceraldehyde 3-phosphate => 3-Phospho-D-glyceroyl phosphate. D-Glyceraldehyde 3-phosphate + Orthophosphate + NAD+ <=> 3-Phospho-D-glyceroyl phosphate + NADH + H+ (R01061, EC 1.2.1.12). Catalysed by glyceraldehyde 3-phosphate dehydrogenase (phosphorylating): Psyr_1108, Psyr_1897.
(5) 3-Phospho-D-glyceroyl phosphate => 3-Phospho-D-glycerate. ATP + 3-Phospho-D-glycerate <=> ADP + 3-Phospho-D-glyceroyl phosphate (R01512, EC 2.7.2.3). Catalysed by phosphoglycerate kinase: Psyr_4790.

[UDP-Galf biosynthesis, UDP-Glc => UDP-Galf (module M01004, complete in this genome)]
(1) UDP-glucose <=> UDP-alpha-D-galactose (R00291, EC 5.1.3.2). Catalysed by UDP-glucose 4-epimerase: Psyr_2704, Psyr_4475.
(2) UDP-alpha-D-galactose <=> UDP-alpha-D-galactofuranose (R00505, EC 5.4.99.9). Catalysed by UDP-galactopyranose mutase: Psyr_2702.

[Further reactions]
  D-Galactose <=> alpha-D-Galactose (R10619, EC 5.1.3.3). Catalysed by aldose 1-epimerase: Psyr_0896, Psyr_2369.
  Galactitol => D-Tagatose. Galactitol + NAD+ <=> D-Tagatose + NADH + H+ (R02928, EC 1.1.1.16). Catalysed by galactitol 2-dehydrogenase / sorbitol dehydrogenase: Psyr_4813.
  D-Galactose => D-Galactono-1,4-lactone. D-Galactose + NAD+ <=> D-Galactono-1,4-lactone + NADH + H+ (R01094, EC 1.1.1.48). Catalysed by D-galactose 1-dehydrogenase: Psyr_4331.
  D-Galactose => D-Galactono-1,4-lactone. D-Galactose + NADP+ <=> D-Galactono-1,4-lactone + NADPH + H+ (R01097, EC 1.1.1.48). Catalysed by D-galactose 1-dehydrogenase: Psyr_4331.
  alpha-D-Glucose <=> alpha-D-Glucose 6-phosphate. ATP + alpha-D-Glucose <=> ADP + alpha-D-Glucose 6-phosphate (R01786, EC 2.7.1.2). Catalysed by glucokinase: Psyr_1110.
  Sucrose => D-Glucose + D-Fructose. Sucrose + H2O <=> D-Fructose + D-Glucose (R00801, EC 3.2.1.26). Catalysed by beta-fructofuranosidase: Psyr_0758.
  Raffinose => Melibiose. Raffinose + H2O <=> Melibiose + D-Fructose (R02410, EC 3.2.1.26). Catalysed by beta-fructofuranosidase: Psyr_0758.
  Stachyose => D-Gal alpha 1->6D-Gal alpha 1->6D-Glucose. Stachyose + H2O <=> D-Gal alpha 1->6D-Gal alpha 1->6D-Glucose + D-Fructose (R03635, EC 3.2.1.26). Catalysed by beta-fructofuranosidase: Psyr_0758.
  D-Glucose 1-phosphate <=> UDP-glucose. UTP + D-Glucose 1-phosphate <=> Diphosphate + UDP-glucose (R00289, EC 2.7.7.9). Catalysed by UTP--glucose-1-phosphate uridylyltransferase: Psyr_2980.
  D-Glucose 1-phosphate <=> alpha-D-Glucose 6-phosphate (R00959, EC 5.4.2.2). Catalysed by phosphoglucomutase: Psyr_2908; phosphomannomutase / phosphoglucomutase: Psyr_0219.

[Modules complete in this genome]
  Galactonate degradation, De Ley-Doudoroff pathway, galactonate => glycerate-3P (M00552)
  UDP-Galf biosynthesis, UDP-Glc => UDP-Galf (M01004)
